One subsystem of Gut microbiome atlas model msp_1019, a genome-scale metabolic model of Oxalobacter formigenes 1 (metagenomic species pangenome msp_1019): 13 reactions.
The model file names no subsystems; reactions are grouped by the subsystem or pathway that their identifiers have in BiGG, VMH, KEGG or MetaCyc, so a group may be only a fragment of its pathway.

reaction | equation | compartment | EC | gene rule | PMID
Oxalosuccinate:NADP+ oxidoreductase (decarboxylating) | H+ + Oxalosuccinate -> CO2 + 2-Oxoglutarate | cytosol | 1.1.1.42 | - | -
2-Oxoglutarate:Thiamin diphosphate 2-oxidoreductase(decarboxylating | 2-Oxoglutarate + TPP + H+ -> CO2 + 3-Carboxy-1-hydroxypropyl-ThPP | cytosol | 1.2.4.2 | - | -
3-Carboxy-1-hydroxypropyl-ThPP:lipoamde | Lipoamide + 3-Carboxy-1-hydroxypropyl-ThPP -> TPP + S-Succinyldihydrolipoamide | cytosol | 1.2.4.2 | - | -
succinyl-CoA:enzyme N6-(dihydrolipoyl)lysine S-succinyltransferase | Succinyl-CoA + Dihydrolipoamide <-> CoA + S-Succinyldihydrolipoamide | cytosol | 2.3.1.61 | - | -
2-oxoglutarate:ferredoxin oxidoreductase (decarboxylating) | CoA + 2-Oxoglutarate + 2 Oxidizedferredoxin -> CO2 + 2 H+ + Succinyl-CoA + 2 Reducedferredoxin | cytosol | 1.2.7.3 | - | -
Succinate:CoA ligase (ADP-forming) | ATP + CoA + Succinate <-> ADP + Phosphate + Succinyl-CoA | cytosol | 6.2.1.4, 6.2.1.5 | - | -
Pyruvate:carbon-dioxide ligase (ADP-forming) | ATP + Pyruvate + H2CO3 <-> ADP + Phosphate + Oxaloacetate + H+ | cytosol | 6.4.1.1 | - | -
Citrate oxaloacetate-lyase ((pro-3S)-CH2COO- -> acetyl-CoA) | H2O + Acetyl-CoA + Oxaloacetate -> CoA + H+ + Citrate | cytosol | 2.3.3.1, 2.3.3.3, 4.1.3.7 | - | -
citrate hydro-lyase | Citrate <-> H2O + cis-Aconitate | cytosol | 4.2.1.3, 4.2.1.4 | - | -
isocitrate hydro-lyase | Isocitrate <-> H2O + cis-Aconitate | cytosol | 4.2.1.3 | - | -
(S)-Malate hydro-lyase | L-Malate <-> H2O + Fumarate | cytosol | 4.2.1.2 | - | -
Succinate:ubiquinone oxidoreductase | Succinate + Q <-> Fumarate + QH2 | cytosol | 1.3.5.1 | - | -
Isocitrate:NADP+ oxidoreductase (decarboxylating) | NADPH + H+ + Oxalosuccinate -> NADP + Isocitrate | cytosol | 1.1.1.42 | - | -

Subsystem: Citrate cycle (TCA cycle)